A KEGG organism pathway
Organism: Helicobacter gastrocanis (Prokaryotes > Bacteria > Campylobacterota > Helicobacter)
Derived from the reference map by orthology, which does not show that the pathway is active here.
Only part of this genome's gene assignments is listed here.

Reaction sequence 1
1. Oxaloacetate + Acetyl-CoA => Citrate. Citrate + CoA <=> Acetyl-CoA + H2O + Oxaloacetate (R00351, EC 2.3.3.1). Catalysed by citrate synthase: gltA (NHP190003_06860).
2. Citrate => Isocitrate. Citrate <=> cis-Aconitate + H2O (R01325, EC 4.2.1.3). Catalysed by aconitate hydratase 2 / 2-methylisocitrate dehydratase: acnB (NHP190003_04670). Then: Isocitrate <=> cis-Aconitate + H2O (R01900, EC 4.2.1.3). Catalysed by aconitate hydratase 2 / 2-methylisocitrate dehydratase: acnB. Alternatively: Citrate <=> Isocitrate (R01324, EC 4.2.1.3). Catalysed by aconitate hydratase 2 / 2-methylisocitrate dehydratase: acnB.
3. Isocitrate => 2-Oxoglutarate. Isocitrate + NADP+ <=> Oxalosuccinate + NADPH + H+ (R01899, EC 1.1.1.42). Catalysed by isocitrate dehydrogenase: icd (NHP190003_06830). Then: Oxalosuccinate <=> 2-Oxoglutarate + CO2 (R00268, EC 1.1.1.42). Catalysed by isocitrate dehydrogenase: icd. Alternatively: Isocitrate + NADP+ <=> 2-Oxoglutarate + CO2 + NADPH + H+ (R00267, EC 1.1.1.42). Catalysed by isocitrate dehydrogenase: icd.

Reaction sequence 2 (genes listed for only part of it)
1. Pyruvate => (S)-2-Acetolactate. Reaction R00226.
2. (S)-2-Acetolactate <=> 3-Hydroxy-3-methyl-2-oxobutanoic acid (R05071, EC 1.1.1.86). Catalysed by ketol-acid reductoisomerase: ilvC (NHP190003_06330).
3. 3-Hydroxy-3-methyl-2-oxobutanoic acid => (R)-2,3-Dihydroxy-3-methylbutanoate. (R)-2,3-Dihydroxy-3-methylbutanoate + NADP+ <=> 3-Hydroxy-3-methyl-2-oxobutanoic acid + NADPH + H+ (R04440, EC 1.1.1.86). Catalysed by ketol-acid reductoisomerase: ilvC.
Alternative to steps 2-3: (S)-2-Acetolactate => (R)-2,3-Dihydroxy-3-methylbutanoate. (R)-2,3-Dihydroxy-3-methylbutanoate + NADP+ <=> (S)-2-Acetolactate + NADPH + H+ (R04439, EC 1.1.1.86). Catalysed by ketol-acid reductoisomerase: ilvC.
4. (R)-2,3-Dihydroxy-3-methylbutanoate => 3-Methyl-2-oxobutanoic acid. Reaction R04441.
5. 3-Methyl-2-oxobutanoic acid <=> L-Valine. L-Valine + 2-Oxoglutarate <=> 3-Methyl-2-oxobutanoic acid + L-Glutamate (R01214, EC 2.6.1.42). Catalysed by branched-chain amino acid aminotransferase: ilvE (NHP190003_06530).
6. New starting compound: 2-Oxobutanoate => (S)-2-Aceto-2-hydroxybutanoate. Reaction R08648.
7. (S)-2-Aceto-2-hydroxybutanoate <=> (R)-3-Hydroxy-3-methyl-2-oxopentanoate (R05069, EC 1.1.1.86). Catalysed by ketol-acid reductoisomerase: ilvC.
8. (R)-3-Hydroxy-3-methyl-2-oxopentanoate => (R)-2,3-Dihydroxy-3-methylpentanoate. (R)-2,3-Dihydroxy-3-methylpentanoate + NADP+ <=> (R)-3-Hydroxy-3-methyl-2-oxopentanoate + NADPH + H+ (R05068, EC 1.1.1.86). Catalysed by ketol-acid reductoisomerase: ilvC.
9. (R)-2,3-Dihydroxy-3-methylpentanoate => (S)-3-Methyl-2-oxopentanoic acid. Reaction R05070.
10. (S)-3-Methyl-2-oxopentanoic acid <=> L-Isoleucine. L-Isoleucine + 2-Oxoglutarate <=> (S)-3-Methyl-2-oxopentanoic acid + L-Glutamate (R02199, EC 2.6.1.42). Catalysed by branched-chain amino acid aminotransferase: ilvE.

Further reactions
L-Aspartate => 4-Phospho-L-aspartate. ATP + L-Aspartate <=> ADP + 4-Phospho-L-aspartate (R00480, EC 2.7.2.4). Catalysed by aspartate kinase: lysC (NHP190003_06730).
4-Phospho-L-aspartate => L-Aspartate 4-semialdehyde. L-Aspartate 4-semialdehyde + Orthophosphate + NADP+ <=> 4-Phospho-L-aspartate + NADPH + H+ (R02291, EC 1.2.1.11). Catalysed by aspartate-semialdehyde dehydrogenase: asd (NHP190003_07590).
Links 2-Oxoglutarate + L-Phenylalanine and L-Glutamate + Phenylpyruvate. L-Phenylalanine + 2-Oxoglutarate <=> Phenylpyruvate + L-Glutamate (R00694, EC 2.6.1.1). Catalysed by aspartate aminotransferase: aspB (NHP190003_15140).
Links 2-Oxoglutarate + L-Tyrosine and L-Glutamate + 3-(4-Hydroxyphenyl)pyruvate. L-Tyrosine + 2-Oxoglutarate <=> 3-(4-Hydroxyphenyl)pyruvate + L-Glutamate (R00734, EC 2.6.1.1). Catalysed by aspartate aminotransferase: aspB.
2-Oxoglutarate => Succinyl-CoA. 2 Reduced ferredoxin + Succinyl-CoA + CO2 + 2 H+ <=> 2 Oxidized ferredoxin + 2-Oxoglutarate + CoA (R01197, EC 1.2.7.11, 1.2.7.3). Catalysed by 2-oxoglutarate/2-oxoacid ferredoxin oxidoreductase subunit alpha: oorA (NHP190003_08490); 2-oxoglutarate/2-oxoacid ferredoxin oxidoreductase subunit beta: oorB (NHP190003_08480); 2-oxoglutarate ferredoxin oxidoreductase subunit delta: oorD (NHP190003_08500); 2-oxoglutarate ferredoxin oxidoreductase subunit gamma: oorC (NHP190003_08470).
Pyruvate => Acetyl-CoA. 2 Reduced ferredoxin + Acetyl-CoA + CO2 + 2 H+ <=> 2 Oxidized ferredoxin + Pyruvate + CoA (R01196, EC 1.2.7.1, 1.2.7.11). Catalysed by pyruvate ferredoxin oxidoreductase delta subunit: porD (NHP190003_04000); 2-oxoglutarate/2-oxoacid ferredoxin oxidoreductase subunit alpha: oorA; 2-oxoglutarate/2-oxoacid ferredoxin oxidoreductase subunit beta: oorB.
Pyruvate => Acetyl-CoA. Pyruvate + CoA + Oxidized flavodoxin <=> Acetyl-CoA + CO2 + Reduced flavodoxin (R10866, EC 1.2.8.1). Catalysed by pyruvate synthase (flavodoxin) subunit B: porB (NHP190003_03980); pyruvate synthase (flavodoxin) subunit C: porG (NHP190003_04010); pyruvate synthase (flavodoxin) subunit D: porD.
2-Oxobutanoate => Propanoyl-CoA. 2 Oxidized ferredoxin + 2-Oxobutanoate + CoA <=> 2 Reduced ferredoxin + Propanoyl-CoA + CO2 + 2 H+ (R01199, EC 1.2.7.1). Catalysed by pyruvate ferredoxin oxidoreductase delta subunit: porD.
2-Oxobutanoate <=> (S)-2-Aminobutanoate. (S)-2-Aminobutanoate + 2-Oxoglutarate <=> 2-Oxobutanoate + L-Glutamate (R10991, EC 2.6.1.42). Catalysed by branched-chain amino acid aminotransferase: ilvE.
Oxaloacetate <=> L-Aspartate. L-Aspartate + 2-Oxoglutarate <=> Oxaloacetate + L-Glutamate (R00355, EC 2.6.1.1). Catalysed by aspartate aminotransferase: aspB.
4-Methyl-2-oxopentanoate <=> L-Leucine. L-Leucine + 2-Oxoglutarate <=> 4-Methyl-2-oxopentanoate + L-Glutamate (R01090, EC 2.6.1.42). Catalysed by branched-chain amino acid aminotransferase: ilvE.
Links 2-Oxo-5-methylthiopentanoic acid and Homomethionine. 2-Oxo-5-methylthiopentanoic acid + L-Amino acid <=> Homomethionine + 2-Oxo acid (R08622, EC 2.6.1.-). Catalysed by branched-chain amino acid aminotransferase: ilvE.
Links 2-Oxo-6-methylthiohexanoic acid and Dihomomethionine. 2-Oxo-6-methylthiohexanoic acid + L-Amino acid <=> Dihomomethionine + 2-Oxo acid (R08626, EC 2.6.1.-). Catalysed by branched-chain amino acid aminotransferase: ilvE.

The pathway described above: 2-Oxocarboxylic acid metabolism - Helicobacter gastrocanis
KEGG pathway hgs01210
Class: Pathway map

Modules complete in this genome
Citrate cycle, first carbon oxidation, oxaloacetate => 2-oxoglutarate (M00010)
